One subsystem of Gut microbiome atlas model msp_1099c, a genome-scale metabolic model of Bifidobacterium thermacidophilum (metagenomic species pangenome msp_1099c): 15 reactions.
The model file names no subsystems; reactions are grouped by the subsystem or pathway that their identifiers have in BiGG, VMH, KEGG or MetaCyc, so a group may be only a fragment of its pathway.

- H2O + Chitobiose => 2 N-Acetyl-D-glucosamine in the cytosol. Hexosaminidase (EC 3.2.1.52), no gene assigned.
- H+ + N-Acetyl-D-glucosamine + Protein N-pros-phosphohistidine => N-Acetyl-D-glucosamine 6-phosphate + Protein histidine in the cytosol. Protein-N(pai)-phosphohistidine:sugar N(pai)-phosphotransferase (EC 2.7.1.69), no gene assigned.
- N-Acetyl-D-glucosamine 6-phosphate <=> N-Acetylmannosamine 6-phosphate in the cytosol. N-Acetyl-D-glucosamine 6-phosphate 2-epimerase (EC 5.1.3.9), no gene assigned.
- H2O + Phosphoenolpyruvate + N-Acetylmannosamine 6-phosphate => Phosphate + H+ + N-Acetylneuraminate 9-phosphate in the cytosol. N-Acetylneuraminate 9-phosphate pyruvate-lyase (EC 2.5.1.56, 2.5.1.57), no gene assigned.
- D-Glucosamine1-phosphate <=> D-Glucosamine phosphate in the cytosol. D-Glucosamine 1-phosphate 1,6-phosphomutase (EC 5.4.2.10, 5.4.2.2), no gene assigned.
- Acetyl-CoA + D-Glucosamine1-phosphate => CoA + H+ + N-Acetyl-D-glucosamine1-phosphate in the cytosol. Acetyl-CoA:D-glucosamine-1-phosphate N-acetyltransferase (EC 2.3.1.157, 2.3.1.4), no gene assigned.
- UTP + N-Acetyl-D-glucosamine1-phosphate <=> PPi + UDP-N-acetylglucosamine in the cytosol. UTP:N-acetyl-alpha-D-glucosamine-1-phosphate uridylyltransferase (EC 2.7.7.23), no gene assigned.
- UDP-N-acetylglucosamine <=> UDP-N-acetyl-D-mannosamine in the cytosol. UDP-N-acetyl-D-glucosamine 2-epimerase (EC 5.1.3.14), no gene assigned.
- H2O + UDP-N-acetyl-D-mannosamine => UDP + N-Acetyl-D-mannosamine in the cytosol. rxn01953 (EC 3.1.4.-, 5.1.3.14), no gene assigned.
- H2O + Phosphoenolpyruvate + N-Acetyl-D-mannosamine => Phosphate + H+ + Neu5Ac in the cytosol. N-Acetylneuraminate pyruvate-lyase (pyruvate-phosphorylating) (EC 2.5.1.56, 4.1.3.19), no gene assigned.
- Neu5Ac <=> Pyruvate + N-Acetyl-D-mannosamine in the cytosol. N-Acetylneuraminate pyruvate-lyase (EC 4.1.3.3), no gene assigned.
- UDP-N-acetylglucosamine + Phosphoenolpyruvate <=> Phosphate + H+ + UDP-N-acetylglucosamine enolpyruvate in the cytosol. Phosphoenolpyruvate:UDP-N-acetyl-D-glucosamine (EC 2.5.1.7), no gene assigned.
- NADH + H+ + UDP-N-acetylglucosamine enolpyruvate => NAD + UDP-MurNAc in the cytosol. UDP-N-acetylmuramate:NADP+ oxidoreductase (EC 1.1.1.158), no gene assigned.
- NADPH + H+ + UDP-N-acetylglucosamine enolpyruvate => NADP + UDP-MurNAc in the cytosol. UDP-N-acetylmuramate:NADP+ oxidoreductase (EC 1.1.1.158), no gene assigned.
- H2O + 2 NAD + UDP-N-acetyl-D-galactosamine => 2 NADH + 3 H+ + UDP-N-acetyl-D-galactosaminuronic acid in the cytosol. rxn04703 (EC 1.1.1.-), no gene assigned.

Subsystem: Amino sugar and nucleotide sugar metabolism